One subsystem of 2104.464 (emmamglass/PATHGENN), a genome-scale metabolic model of Mycoplasmoides pneumoniae: 3 reactions and 1 gene.
The model file names no subsystems; reactions are grouped by the subsystem or pathway that their identifiers have in BiGG, VMH, KEGG or MetaCyc, so a group may be only a fragment of its pathway.
Gene identifiers with a prefix, such as lagg:B0E33_10030, appear to be sequence matches in KEGG and can belong to other species.

reaction | equation | compartment | EC | gene rule | PMID
Acylamide aminohydrolase | Benzamide + H2O => Benzoate + NH3 | cytosol | 3.5.1.4 | lagg:B0E33_10030 | -
rxn03592 | NH3 + Protocatechuate => O2 + 3 H+ + ABEE | cytosol | 1.14.12.- | - | -
rxn03882 | Phenylphosphate + H2O + CO2 => Phosphate + H+ + 4-Hydroxybenzoate | cytosol | 6.4.1.- | - | -

Subsystem: Aminobenzoate degradation